One subsystem of 971.0 (lanl/friendlyNets), a genome-scale metabolic model of Pseudoselenomonas ruminantium: 12 reactions and 15 genes.
The model file names no subsystems; reactions are grouped by the subsystem or pathway that their identifiers have in BiGG, VMH, KEGG or MetaCyc, so a group may be only a fragment of its pathway.

1. NAD+ phosphohydrolase, EC 3.6.1.22, 3.6.1.9
   H2O + NAD → AMP + 2 H+ + Nicotinamide ribonucleotide  (cytosol)
   Genes: SFA91665.1

2. Nicotinamide ribonucleotide phosphohydrolase, EC 3.1.3.5
   H2O + Nicotinamide ribonucleotide → N-Ribosylnicotinamide + Phosphate  (cytosol)
   Genes: SFA68860.1 or SFB15267.1

3. N-Ribosylnicotinamide:orthophosphate ribosyltransferase, EC 2.4.2.1
   Phosphate + N-Ribosylnicotinamide ⇌ H+ + Nicotinamide + Ribose 1-phosphate  (cytosol)
   Genes: SFA95686.1 or SFA74622.1

4. Nicotinamide amidohydrolase, EC 3.5.1.19, 3.5.1.4
   Nicotinamide + H2O → Niacin + NH3  (cytosol)
   Genes: SFA75037.1 or SFA69155.1 or SFA72220.1

5. nicotinic acid mononucleotide pyrophosphorylase, EC 2.4.2.11, 6.3.4.21
   H2O + ATP + PRPP + Niacin → ADP + Phosphate + PPi + H+ + Nicotinate ribonucleotide  (cytosol)
   Genes: SFA72209.1 or SFA89102.1

6. Nicotinate D-ribonucleotide phosphohydrolase, EC 3.1.3.5
   Nicotinate ribonucleotide + H2O → Nicotinate D-ribonucleoside + Phosphate  (cytosol)
   Genes: SFB15267.1 or SFA68860.1 or SFB01865.1

7. Nicotinate D-ribonucleoside:orthophosphate ribosyltransferase, EC 2.4.2.1
   Phosphate + Nicotinate D-ribonucleoside ⇌ H+ + Niacin + Ribose 1-phosphate  (cytosol)
   Genes: SFA95686.1

8. Nicotinate D-ribonucleotide:diphosphate phosphoribosyltransferase, EC 2.4.2.11
   PPi + Nicotinate ribonucleotide ⇌ PRPP + Niacin  (cytosol)
   Genes: SFA72209.1 or SFA89102.1

9. ATP:nicotinamide-nucleotide adenylyltransferase, EC 2.7.7.1, 2.7.7.18
   ATP + Nicotinate ribonucleotide ⇌ Deamido-NAD + PPi  (cytosol)
   Genes: SFA96343.1

10. deamido-NAD+:ammonia ligase (AMP-forming), EC 6.3.1.5, 6.3.5.1
   ATP + NH3 + Deamido-NAD → NAD + PPi + AMP + 2 H+  (cytosol)
   Genes: SFA75465.1 or SFA72197.1

11. ATP:nicotinamide-nucleotide adenylyltransferase, EC 2.7.7.1, 2.7.7.18
   ATP + Nicotinamide ribonucleotide → NAD + PPi  (cytosol)
   Genes: SFA96343.1

12. ATP:NAD+ 2'-phosphotransferase, EC 2.7.1.23
   ATP + NAD → NADP + ADP + H+  (cytosol)
   Genes: SFA78624.1

Genes: SFB15267.1, SFA68860.1, SFB01865.1, SFA75037.1, SFA69155.1, SFA72220.1, SFA96343.1, SFA95686.1, SFA74622.1, SFA72209.1, SFA89102.1, SFA91665.1, SFA78624.1, SFA75465.1, SFA72197.1

Subsystem: Nicotinate and nicotinamide metabolism